One subsystem of KBase model GCF_000010285.1, a genome-scale metabolic model of Kocuria rhizophila DC2201: 9 reactions and 4 genes.
The model file names no subsystems; reactions are grouped by the subsystem or pathway that their identifiers have in BiGG, VMH, KEGG or MetaCyc, so a group may be only a fragment of its pathway.

1. D-ribulose 5-phosphate formate-lyase (L-3,4-dihydroxybutan-2-one 4-phosphate-forming), EC 4.1.99.12
   D-Ribulose5-phosphate -> Formate + H+ + 3-4-dihydroxy-2-butanone4-phosphate  (cytosol)
   Genes: KRH_RS05730 and KRH_RS11760
   KEGG R07281

2. 5-amino-6-(D-ribitylamino)uracil butanedionetransferase, EC 2.5.1.78
   4--1-D-Ribitylamino-5-aminouracil + 3-4-dihydroxy-2-butanone4-phosphate <-> 2 H2O + Phosphate + H+ + 6-7-Dimethyl-8--1-D-ribityllumazine  (cytosol)
   Genes: KRH_RS05735
   KEGG R04457

3. 6,7-Dimethyl-8-(1-D-ribityl)lumazine:6,7-dimethyl-8-(1-D-ribityl)lumazine 2,3-butanediyltransferase, EC 2.5.1.9
   H+ + 2 6-7-Dimethyl-8--1-D-ribityllumazine -> Riboflavin + 4--1-D-Ribitylamino-5-aminouracil  (cytosol)
   KEGG R00066

4. ATP:riboflavin 5'-phosphotransferase, EC 2.7.1.26
   ATP + Riboflavin <-> ADP + FMN + H+  (cytosol)
   Genes: KRH_RS07870
   KEGG R00549

5. ATP:FMN adenylyltransferase, EC 2.7.7.2
   ATP + FMN -> PPi + FAD  (cytosol)
   Genes: KRH_RS07870
   KEGG R00161

6. GTP 7,8-8,9-dihydrolase (diphosphate-forming), EC 3.5.4.25
   3 H2O + GTP -> PPi + Formate + 3 H+ + 2,5-Diamino-6-(5'-phosphoribosylamino)-4-pyrimidineone  (cytosol)
   Genes: KRH_RS05730 and KRH_RS11760
   KEGG R00425

7. 2,5-Diamino-6-hydroxy-4-(5-phosphoribosylamino)-pyrimidine 2-aminohydrolase, EC 3.5.4.26
   H2O + H+ + 2,5-Diamino-6-(5'-phosphoribosylamino)-4-pyrimidineone -> NH3 + 5-Amino-6--5-phosphoribosylaminouracil  (cytosol)
   KEGG R03459

8. 5-amino-6-(5-phosphoribitylamino)uracil:NADP+ 1'-oxidoreductase, EC 1.1.1.193
   NADPH + H+ + 5-Amino-6--5-phosphoribosylaminouracil -> NADP + 5-Amino-6--5-phosphoribitylaminouracil  (cytosol)
   KEGG R03458

9. pyrimidine phosphatase, EC 3.1.3.-, 3.1.3.104
   H2O + 5-Amino-6--5-phosphoribitylaminouracil -> Phosphate + 4--1-D-Ribitylamino-5-aminouracil  (cytosol)
   KEGG R07280

Subsystem: Riboflavin metabolism